Metabolic pathways - Gleimia hominis (part 1 of 4)
KEGG pathway ghm01100
Organism: Gleimia hominis (Prokaryotes > Bacteria > Actinomycetota > Gleimia)
Genes are placed on KEGG's reference pathway by orthology. The organism may not use every step.
Class: Pathway map

[Fatty acid biosynthesis, elongation (module M00083, complete in this genome)]
(1) Acetyl-[acyl-carrier protein] + Malonyl-[acyl-carrier protein] <=> Acetoacetyl-[acp]. Acetyl-[acyl-carrier protein] + Malonyl-[acyl-carrier protein] <=> Acetoacetyl-[acp] + CO2 + Acyl-carrier protein (R04355, EC 2.3.1.-). Catalysed by fatty acid synthase, bacteria type: CJ187_008950.
(2) Acetoacetyl-[acp] <=> (3R)-3-Hydroxybutanoyl-[acyl-carrier protein]. (3R)-3-Hydroxybutanoyl-[acyl-carrier protein] + NADP+ <=> Acetoacetyl-[acp] + NADPH + H+ (R04533, EC 1.1.1.100, 2.3.1.-). Catalysed by 3-oxoacyl-[acyl-carrier protein] reductase: CJ187_005790; fatty acid synthase, bacteria type: CJ187_008950.
(3) (3R)-3-Hydroxybutanoyl-[acyl-carrier protein] <=> But-2-enoyl-[acyl-carrier protein]. (3R)-3-Hydroxybutanoyl-[acyl-carrier protein] <=> But-2-enoyl-[acyl-carrier protein] + H2O (R04428, EC 2.3.1.-). Catalysed by fatty acid synthase, bacteria type: CJ187_008950.
(4) But-2-enoyl-[acyl-carrier protein] <=> Butyryl-[acp]. Butyryl-[acp] + NAD+ <=> But-2-enoyl-[acyl-carrier protein] + NADH + H+ (R04429, EC 2.3.1.-). Catalysed by fatty acid synthase, bacteria type: CJ187_008950.
(5) Butyryl-[acp] + Malonyl-[acyl-carrier protein] <=> 3-Oxohexanoyl-[acp]. Butyryl-[acp] + Malonyl-[acyl-carrier protein] <=> 3-Oxohexanoyl-[acp] + CO2 + Acyl-carrier protein (R04952, EC 2.3.1.-). Catalysed by fatty acid synthase, bacteria type: CJ187_008950.
(6) 3-Oxohexanoyl-[acp] <=> (3R)-3-Hydroxyhexanoyl-[acyl-carrier protein]. (3R)-3-Hydroxyhexanoyl-[acyl-carrier protein] + NADP+ <=> 3-Oxohexanoyl-[acp] + NADPH + H+ (R04953, EC 1.1.1.100, 2.3.1.-). Catalysed by 3-oxoacyl-[acyl-carrier protein] reductase: CJ187_005790; fatty acid synthase, bacteria type: CJ187_008950.
(7) (3R)-3-Hydroxyhexanoyl-[acyl-carrier protein] <=> trans-Hex-2-enoyl-[acp]. (3R)-3-Hydroxyhexanoyl-[acyl-carrier protein] <=> trans-Hex-2-enoyl-[acp] + H2O (R04954, EC 2.3.1.-). Catalysed by fatty acid synthase, bacteria type: CJ187_008950.
(8) trans-Hex-2-enoyl-[acp] <=> Hexanoyl-[acp]. Hexanoyl-[acp] + NAD+ <=> trans-Hex-2-enoyl-[acp] + NADH + H+ (R04955, EC 2.3.1.-). Catalysed by fatty acid synthase, bacteria type: CJ187_008950.
(9) Hexanoyl-[acp] + Malonyl-[acyl-carrier protein] <=> 3-Oxooctanoyl-[acp]. Hexanoyl-[acp] + Malonyl-[acyl-carrier protein] <=> 3-Oxooctanoyl-[acp] + CO2 + Acyl-carrier protein (R04957, EC 2.3.1.-). Catalysed by fatty acid synthase, bacteria type: CJ187_008950.
(10) 3-Oxooctanoyl-[acp] <=> (3R)-3-Hydroxyoctanoyl-[acyl-carrier protein]. (3R)-3-Hydroxyoctanoyl-[acyl-carrier protein] + NADP+ <=> 3-Oxooctanoyl-[acp] + NADPH + H+ (R04536, EC 1.1.1.100, 2.3.1.-). Catalysed by 3-oxoacyl-[acyl-carrier protein] reductase: CJ187_005790; fatty acid synthase, bacteria type: CJ187_008950.
(11) (3R)-3-Hydroxyoctanoyl-[acyl-carrier protein] <=> trans-Oct-2-enoyl-[acp]. (3R)-3-Hydroxyoctanoyl-[acyl-carrier protein] <=> trans-Oct-2-enoyl-[acp] + H2O (R04537, EC 2.3.1.-). Catalysed by fatty acid synthase, bacteria type: CJ187_008950.
(12) trans-Oct-2-enoyl-[acp] <=> Octanoyl-[acp]. Octanoyl-[acp] + NAD+ <=> trans-Oct-2-enoyl-[acp] + NADH + H+ (R04958, EC 2.3.1.-). Catalysed by fatty acid synthase, bacteria type: CJ187_008950.
(13) Octanoyl-[acp] + Malonyl-[acyl-carrier protein] <=> 3-Oxodecanoyl-[acp]. Octanoyl-[acp] + Malonyl-[acyl-carrier protein] <=> 3-Oxodecanoyl-[acp] + CO2 + Acyl-carrier protein (R04960, EC 2.3.1.-). Catalysed by fatty acid synthase, bacteria type: CJ187_008950.
(14) 3-Oxodecanoyl-[acp] <=> (3R)-3-Hydroxydecanoyl-[acyl-carrier protein]. (3R)-3-Hydroxydecanoyl-[acyl-carrier protein] + NADP+ <=> 3-Oxodecanoyl-[acp] + NADPH (R04534, EC 1.1.1.100, 2.3.1.-). Catalysed by 3-oxoacyl-[acyl-carrier protein] reductase: CJ187_005790; fatty acid synthase, bacteria type: CJ187_008950.
(15) (3R)-3-Hydroxydecanoyl-[acyl-carrier protein] <=> trans-Dec-2-enoyl-[acp]. (3R)-3-Hydroxydecanoyl-[acyl-carrier protein] <=> trans-Dec-2-enoyl-[acp] + H2O (R04535, EC 2.3.1.-). Catalysed by fatty acid synthase, bacteria type: CJ187_008950.
(16) trans-Dec-2-enoyl-[acp] <=> Decanoyl-[acp]. Decanoyl-[acp] + NAD+ <=> trans-Dec-2-enoyl-[acp] + NADH + H+ (R04961, EC 2.3.1.-). Catalysed by fatty acid synthase, bacteria type: CJ187_008950.
(17) Decanoyl-[acp] + Malonyl-[acyl-carrier protein] <=> 3-Oxododecanoyl-[acp]. Decanoyl-[acp] + Malonyl-[acyl-carrier protein] <=> 3-Oxododecanoyl-[acp] + CO2 + Acyl-carrier protein (R04963, EC 2.3.1.-). Catalysed by fatty acid synthase, bacteria type: CJ187_008950.
(18) 3-Oxododecanoyl-[acp] <=> (3R)-3-Hydroxydodecanoyl-[acyl-carrier protein]. (3R)-3-Hydroxydodecanoyl-[acyl-carrier protein] + NADP+ <=> 3-Oxododecanoyl-[acp] + NADPH + H+ (R04964, EC 1.1.1.100, 2.3.1.-). Catalysed by 3-oxoacyl-[acyl-carrier protein] reductase: CJ187_005790; fatty acid synthase, bacteria type: CJ187_008950.
(19) (3R)-3-Hydroxydodecanoyl-[acyl-carrier protein] <=> trans-Dodec-2-enoyl-[acp]. (3R)-3-Hydroxydodecanoyl-[acyl-carrier protein] <=> trans-Dodec-2-enoyl-[acp] + H2O (R04965, EC 2.3.1.-). Catalysed by fatty acid synthase, bacteria type: CJ187_008950.
(20) trans-Dodec-2-enoyl-[acp] <=> Dodecanoyl-[acyl-carrier protein]. Dodecanoyl-[acyl-carrier protein] + NAD+ <=> trans-Dodec-2-enoyl-[acp] + NADH + H+ (R04724, EC 2.3.1.-). Catalysed by fatty acid synthase, bacteria type: CJ187_008950.
(21) Dodecanoyl-[acyl-carrier protein] + Malonyl-[acyl-carrier protein] <=> 3-Oxotetradecanoyl-[acp]. Dodecanoyl-[acyl-carrier protein] + Malonyl-[acyl-carrier protein] <=> 3-Oxotetradecanoyl-[acp] + CO2 + Acyl-carrier protein (R04726, EC 2.3.1.-). Catalysed by fatty acid synthase, bacteria type: CJ187_008950.
(22) 3-Oxotetradecanoyl-[acp] <=> (3R)-3-Hydroxytetradecanoyl-[acyl-carrier protein]. (3R)-3-Hydroxytetradecanoyl-[acyl-carrier protein] + NADP+ <=> 3-Oxotetradecanoyl-[acp] + NADPH + H+ (R04566, EC 1.1.1.100, 2.3.1.-). Catalysed by 3-oxoacyl-[acyl-carrier protein] reductase: CJ187_005790; fatty acid synthase, bacteria type: CJ187_008950.
(23) (3R)-3-Hydroxytetradecanoyl-[acyl-carrier protein] <=> trans-Tetradec-2-enoyl-[acp]. (3R)-3-Hydroxytetradecanoyl-[acyl-carrier protein] <=> trans-Tetradec-2-enoyl-[acp] + H2O (R04568, EC 2.3.1.-). Catalysed by fatty acid synthase, bacteria type: CJ187_008950.
(24) trans-Tetradec-2-enoyl-[acp] <=> Tetradecanoyl-[acp]. Tetradecanoyl-[acp] + NAD+ <=> trans-Tetradec-2-enoyl-[acp] + NADH + H+ (R04966, EC 2.3.1.-). Catalysed by fatty acid synthase, bacteria type: CJ187_008950.
(25) Tetradecanoyl-[acp] + Malonyl-[acyl-carrier protein] <=> 3-Oxohexadecanoyl-[acp]. Tetradecanoyl-[acp] + Malonyl-[acyl-carrier protein] <=> 3-Oxohexadecanoyl-[acp] + CO2 + Acyl-carrier protein (R04968, EC 2.3.1.-). Catalysed by fatty acid synthase, bacteria type: CJ187_008950.
(26) 3-Oxohexadecanoyl-[acp] <=> (3R)-3-Hydroxypalmitoyl-[acyl-carrier protein]. (3R)-3-Hydroxypalmitoyl-[acyl-carrier protein] + NADP+ <=> 3-Oxohexadecanoyl-[acp] + NADPH + H+ (R04543, EC 1.1.1.100, 2.3.1.-). Catalysed by 3-oxoacyl-[acyl-carrier protein] reductase: CJ187_005790; fatty acid synthase, bacteria type: CJ187_008950.
(27) (3R)-3-Hydroxypalmitoyl-[acyl-carrier protein] <=> trans-Hexadec-2-enoyl-[acp]. (3R)-3-Hydroxypalmitoyl-[acyl-carrier protein] <=> trans-Hexadec-2-enoyl-[acp] + H2O (R04544, EC 2.3.1.-). Catalysed by fatty acid synthase, bacteria type: CJ187_008950.
(28) trans-Hexadec-2-enoyl-[acp] <=> Hexadecanoyl-[acp]. Hexadecanoyl-[acp] + NAD+ <=> trans-Hexadec-2-enoyl-[acp] + NADH + H+ (R04969, EC 2.3.1.-). Catalysed by fatty acid synthase, bacteria type: CJ187_008950.

[Pentose phosphate pathway (Pentose phosphate cycle) (module M00004, complete in this genome)]
(1) beta-D-Glucose 6-phosphate <=> D-Glucono-1,5-lactone 6-phosphate. beta-D-Glucose 6-phosphate + NADP+ <=> D-Glucono-1,5-lactone 6-phosphate + NADPH + H+ (R02736, EC 1.1.1.363, 1.1.1.49). Catalysed by glucose-6-phosphate 1-dehydrogenase: zwf (CJ187_002975). Alternatively: beta-D-Glucose 6-phosphate + NAD+ <=> D-Glucono-1,5-lactone 6-phosphate + NADH + H+ (R10907, EC 1.1.1.363). Catalysed by glucose-6-phosphate 1-dehydrogenase: zwf.
(2) D-Glucono-1,5-lactone 6-phosphate <=> 6-Phospho-D-gluconate. D-Glucono-1,5-lactone 6-phosphate + H2O <=> 6-Phospho-D-gluconate (R02035, EC 3.1.1.31). Catalysed by 6-phosphogluconolactonase: pgl (CJ187_002965).
(3) 6-Phospho-D-gluconate <=> D-Ribulose 5-phosphate. 6-Phospho-D-gluconate + NADP+ <=> D-Ribulose 5-phosphate + CO2 + NADPH + H+ (R01528, EC 1.1.1.44). Catalysed by 6-phosphogluconate dehydrogenase: gndA (CJ187_007615). Alternatively: 6-Phospho-D-gluconate + NAD+ <=> D-Ribulose 5-phosphate + CO2 + NADH + H+ (R10221, EC 1.1.1.343). Catalysed by 6-phosphogluconate dehydrogenase: gndA.
(4) D-Ribulose 5-phosphate <=> D-Xylulose 5-phosphate (R01529, EC 5.1.3.1). Catalysed by ribulose-phosphate 3-epimerase: rpe (CJ187_003255).
(5) From the product of step 3: D-Ribulose 5-phosphate <=> D-Ribose 5-phosphate. D-Ribose 5-phosphate <=> D-Ribulose 5-phosphate (R01056, EC 5.3.1.6). Catalysed by ribose 5-phosphate isomerase B: CJ187_000090, CJ187_001760.
(6) D-Ribose 5-phosphate + D-Xylulose 5-phosphate <=> Sedoheptulose 7-phosphate + D-Glyceraldehyde 3-phosphate. Sedoheptulose 7-phosphate + D-Glyceraldehyde 3-phosphate <=> D-Ribose 5-phosphate + D-Xylulose 5-phosphate (R01641, EC 2.2.1.1). Catalysed by transketolase: tkt (CJ187_003200).
(7) Sedoheptulose 7-phosphate + D-Glyceraldehyde 3-phosphate <=> D-Erythrose 4-phosphate + D-Fructose 6-phosphate (R08575, EC 2.2.1.2). Catalysed by transaldolase: tal (CJ187_003090), CJ187_007530.
(8) D-Erythrose 4-phosphate + D-Xylulose 5-phosphate <=> D-Fructose 6-phosphate + D-Glyceraldehyde 3-phosphate. D-Fructose 6-phosphate + D-Glyceraldehyde 3-phosphate <=> D-Erythrose 4-phosphate + D-Xylulose 5-phosphate (R01067, EC 2.2.1.1). Catalysed by transketolase: tkt.
(9) D-Fructose 6-phosphate <=> alpha-D-Glucose 6-phosphate. alpha-D-Glucose 6-phosphate <=> D-Fructose 6-phosphate (R13199, EC 5.3.1.9). Catalysed by glucose-6-phosphate isomerase: pgi (CJ187_005300).
(10) alpha-D-Glucose 6-phosphate <=> beta-D-Glucose 6-phosphate (R02739, EC 5.3.1.9). Catalysed by glucose-6-phosphate isomerase: pgi.

[Citrate cycle (TCA cycle, Krebs cycle) (module M00009, complete in this genome)]
(1) Acetyl-CoA + Oxaloacetate <=> Citrate. Citrate + CoA <=> Acetyl-CoA + H2O + Oxaloacetate (R00351, EC 2.3.3.1). Catalysed by citrate synthase: CJ187_005090.
(2) Citrate <=> Isocitrate. Citrate <=> cis-Aconitate + H2O (R01325, EC 4.2.1.3). Catalysed by aconitate hydratase: acnA (CJ187_003605). Then: Isocitrate <=> cis-Aconitate + H2O (R01900, EC 4.2.1.3). Catalysed by aconitate hydratase: acnA. Alternatively: Citrate <=> Isocitrate (R01324, EC 4.2.1.3). Catalysed by aconitate hydratase: acnA.
(3) Isocitrate <=> 2-Oxoglutarate. Isocitrate + NADP+ <=> Oxalosuccinate + NADPH + H+ (R01899, EC 1.1.1.42). Catalysed by isocitrate dehydrogenase: CJ187_005315. Then: Oxalosuccinate <=> 2-Oxoglutarate + CO2 (R00268, EC 1.1.1.42). Catalysed by isocitrate dehydrogenase: CJ187_005315. Alternatively: Isocitrate + NADP+ <=> 2-Oxoglutarate + CO2 + NADPH + H+ (R00267, EC 1.1.1.42). Catalysed by isocitrate dehydrogenase: CJ187_005315.
(4) 2-Oxoglutarate + Enzyme N6-(lipoyl)lysine => [Dihydrolipoyllysine-residue succinyltransferase] S-succinyldihydrolipoyllysine. 2-Oxoglutarate + Thiamin diphosphate <=> 3-Carboxy-1-hydroxypropyl-ThPP + CO2 (R00621, EC 1.2.4.2). Catalysed by multifunctional 2-oxoglutarate metabolism enzyme: CJ187_001710. Then: 3-Carboxy-1-hydroxypropyl-ThPP + Enzyme N6-(lipoyl)lysine <=> [Dihydrolipoyllysine-residue succinyltransferase] S-succinyldihydrolipoyllysine + Thiamin diphosphate (R03316, EC 1.2.4.2). Catalysed by multifunctional 2-oxoglutarate metabolism enzyme: CJ187_001710. Alternatively: 2-Oxoglutarate + Enzyme N6-(lipoyl)lysine <=> [Dihydrolipoyllysine-residue succinyltransferase] S-succinyldihydrolipoyllysine + CO2 (R01700, EC 1.2.4.2). Catalysed by multifunctional 2-oxoglutarate metabolism enzyme: CJ187_001710.
(5) [Dihydrolipoyllysine-residue succinyltransferase] S-succinyldihydrolipoyllysine => Succinyl-CoA + Enzyme N6-(dihydrolipoyl)lysine. Succinyl-CoA + Enzyme N6-(dihydrolipoyl)lysine <=> CoA + [Dihydrolipoyllysine-residue succinyltransferase] S-succinyldihydrolipoyllysine (R02570, EC 2.3.1.61). Catalysed by multifunctional 2-oxoglutarate metabolism enzyme: CJ187_001710.
(6) Enzyme N6-(dihydrolipoyl)lysine <=> Enzyme N6-(lipoyl)lysine. Enzyme N6-(dihydrolipoyl)lysine + NAD+ <=> Enzyme N6-(lipoyl)lysine + NADH + H+ (R07618, EC 1.8.1.4). Catalysed by dihydrolipoyl dehydrogenase: lpdA (CJ187_002695).
(7) Succinyl-CoA <=> Succinate. ATP + Succinate + CoA <=> ADP + Orthophosphate + Succinyl-CoA (R00405, EC 6.2.1.5). Catalysed by succinyl-CoA synthetase alpha subunit: sucD (CJ187_005335); succinyl-CoA synthetase beta subunit: sucC (CJ187_005340).
(8) Succinate <=> Fumarate. Quinone + Succinate <=> Hydroquinone + Fumarate (R02164, EC 1.3.5.1). Catalysed by succinate dehydrogenase flavoprotein subunit: CJ187_000720; succinate dehydrogenase iron-sulfur subunit: CJ187_000725; succinate dehydrogenase cytochrome b subunit: CJ187_000715.
(9) Fumarate <=> (S)-Malate. (S)-Malate <=> Fumarate + H2O (R01082, EC 4.2.1.2). Catalysed by fumarate hydratase, class II: fumC (CJ187_009055).
(10) (S)-Malate <=> Oxaloacetate. (S)-Malate + NAD+ <=> Oxaloacetate + NADH + H+ (R00342, EC 1.1.1.37). Catalysed by malate dehydrogenase: CJ187_005295.

[Deoxyribonucleotide biosynthesis, ADP/GDP/CDP/UDP => dATP/dGTP/dCTP/dUTP (module M00053, complete in this genome)]
(1) ADP <=> dADP. dADP + Thioredoxin disulfide + H2O <=> Thioredoxin + ADP (R02017, EC 1.17.4.1). Catalysed by ribonucleoside-diphosphate reductase alpha chain: nrdE (CJ187_007925); ribonucleoside-diphosphate reductase beta chain: nrdF (CJ187_008335), nrdF (CJ187_008640).
(2) dADP <=> dATP. ATP + dADP <=> ADP + dATP (R01137, EC 2.7.4.6). Catalysed by nucleoside-diphosphate kinase: ndk (CJ187_004635).
(3) New starting compound: GDP <=> dGDP. dGDP + Thioredoxin disulfide + H2O <=> GDP + Thioredoxin (R02019, EC 1.17.4.1). Catalysed by ribonucleoside-diphosphate reductase alpha chain: nrdE; ribonucleoside-diphosphate reductase beta chain: nrdF.
(4) dGDP <=> dGTP. ATP + dGDP <=> ADP + dGTP (R01857, EC 2.7.4.6). Catalysed by nucleoside-diphosphate kinase: ndk.
(5) New starting compound: CDP <=> dCDP. dCDP + Thioredoxin disulfide + H2O <=> Thioredoxin + CDP (R02024, EC 1.17.4.1). Catalysed by ribonucleoside-diphosphate reductase alpha chain: nrdE; ribonucleoside-diphosphate reductase beta chain: nrdF.
(6) dCDP <=> dCTP. ATP + dCDP <=> ADP + dCTP (R02326, EC 2.7.4.6). Catalysed by nucleoside-diphosphate kinase: ndk.
(7) New starting compound: UDP <=> dUDP. dUDP + Thioredoxin disulfide + H2O <=> Thioredoxin + UDP (R02018, EC 1.17.4.1). Catalysed by ribonucleoside-diphosphate reductase alpha chain: nrdE; ribonucleoside-diphosphate reductase beta chain: nrdF.
(8) dUDP <=> dUTP. ATP + dUDP <=> ADP + dUTP (R02331, EC 2.7.4.6). Catalysed by nucleoside-diphosphate kinase: ndk.

[UDP-MurNAc biosynthesis, Fru-6P => UDP-MurNAc (module M00995, complete in this genome)]
(1) D-Fructose 6-phosphate <=> D-Glucosamine 6-phosphate. L-Glutamine + D-Fructose 6-phosphate <=> L-Glutamate + D-Glucosamine 6-phosphate (R00768, EC 2.6.1.16). Catalysed by glutamine---fructose-6-phosphate transaminase (isomerizing): glmS (CJ187_000680).
(2) D-Glucosamine 6-phosphate <=> alpha-D-Glucosamine 1-phosphate. alpha-D-Glucosamine 1-phosphate <=> D-Glucosamine 6-phosphate (R02060, EC 5.4.2.10). Catalysed by phosphoglucosamine mutase: glmM (CJ187_000660).
(3) alpha-D-Glucosamine 1-phosphate <=> N-Acetyl-alpha-D-glucosamine 1-phosphate. Acetyl-CoA + alpha-D-Glucosamine 1-phosphate <=> CoA + N-Acetyl-alpha-D-glucosamine 1-phosphate (R05332, EC 2.3.1.157). Catalysed by bifunctional UDP-N-acetylglucosamine pyrophosphorylase / glucosamine-1-phosphate N-acetyltransferase: CJ187_001060.
(4) N-Acetyl-alpha-D-glucosamine 1-phosphate <=> UDP-N-acetyl-alpha-D-glucosamine. UTP + N-Acetyl-alpha-D-glucosamine 1-phosphate <=> Diphosphate + UDP-N-acetyl-alpha-D-glucosamine (R00416, EC 2.7.7.23). Catalysed by bifunctional UDP-N-acetylglucosamine pyrophosphorylase / glucosamine-1-phosphate N-acetyltransferase: CJ187_001060.
(5) UDP-N-acetyl-alpha-D-glucosamine <=> UDP-N-acetyl-3-(1-carboxyvinyl)-D-glucosamine. Phosphoenolpyruvate + UDP-N-acetyl-alpha-D-glucosamine <=> UDP-N-acetyl-3-(1-carboxyvinyl)-D-glucosamine + Orthophosphate (R00660, EC 2.5.1.7). Catalysed by UDP-N-acetylglucosamine 1-carboxyvinyltransferase: murA (CJ187_004705).
(6) UDP-N-acetyl-3-(1-carboxyvinyl)-D-glucosamine <=> UDP-N-acetylmuramate. UDP-N-acetylmuramate + NAD+ <=> UDP-N-acetyl-3-(1-carboxyvinyl)-D-glucosamine + NADH + H+ (R03191, EC 1.3.1.98). Catalysed by UDP-N-acetylmuramate dehydrogenase: CJ187_000395. Alternatively: UDP-N-acetylmuramate + NADP+ <=> UDP-N-acetyl-3-(1-carboxyvinyl)-D-glucosamine + NADPH + H+ (R03192, EC 1.3.1.98). Catalysed by UDP-N-acetylmuramate dehydrogenase: CJ187_000395.

[Glycolysis, core module involving three-carbon compounds (module M00002, complete in this genome)]
(1) Glycerone phosphate <=> D-Glyceraldehyde 3-phosphate. D-Glyceraldehyde 3-phosphate <=> Glycerone phosphate (R01015, EC 5.3.1.1). Catalysed by triosephosphate isomerase (TIM): tpiA (CJ187_002950).
(2) D-Glyceraldehyde 3-phosphate <=> 3-Phospho-D-glyceroyl phosphate. D-Glyceraldehyde 3-phosphate + Orthophosphate + NAD+ <=> 3-Phospho-D-glyceroyl phosphate + NADH + H+ (R01061, EC 1.2.1.12). Catalysed by glyceraldehyde 3-phosphate dehydrogenase (phosphorylating): gap (CJ187_002940).
(3) 3-Phospho-D-glyceroyl phosphate <=> 3-Phospho-D-glycerate. ATP + 3-Phospho-D-glycerate <=> ADP + 3-Phospho-D-glyceroyl phosphate (R01512, EC 2.7.2.3). Catalysed by phosphoglycerate kinase: CJ187_002945.
(4) 3-Phospho-D-glycerate <=> 2-Phospho-D-glycerate. 2-Phospho-D-glycerate <=> 3-Phospho-D-glycerate (R01518, EC 5.4.2.11). Catalysed by 2,3-bisphosphoglycerate-dependent phosphoglycerate mutase: CJ187_008970.
(5) 2-Phospho-D-glycerate <=> Phosphoenolpyruvate. 2-Phospho-D-glycerate <=> Phosphoenolpyruvate + H2O (R00658, EC 4.2.1.11). Catalysed by enolase 1/2/3: eno (CJ187_005230).
(6) Phosphoenolpyruvate <=> Pyruvate. ATP + Pyruvate <=> ADP + Phosphoenolpyruvate (R00200, EC 2.7.1.40). Catalysed by pyruvate kinase: pyk (CJ187_002830).

[Threonine biosynthesis, aspartate => homoserine => threonine (module M00018, complete in this genome)]
(1) L-Aspartate <=> 4-Phospho-L-aspartate. ATP + L-Aspartate <=> ADP + 4-Phospho-L-aspartate (R00480, EC 2.7.2.4). Catalysed by aspartate kinase: CJ187_006735.
(2) 4-Phospho-L-aspartate <=> L-Aspartate 4-semialdehyde. L-Aspartate 4-semialdehyde + Orthophosphate + NADP+ <=> 4-Phospho-L-aspartate + NADPH + H+ (R02291, EC 1.2.1.11). Catalysed by aspartate-semialdehyde dehydrogenase: CJ187_006730.
(3) L-Aspartate 4-semialdehyde <=> L-Homoserine. L-Homoserine + NAD+ <=> L-Aspartate 4-semialdehyde + NADH + H+ (R01773, EC 1.1.1.3). Catalysed by homoserine dehydrogenase: CJ187_001775. Alternatively: L-Homoserine + NADP+ <=> L-Aspartate 4-semialdehyde + NADPH + H+ (R01775, EC 1.1.1.3). Catalysed by homoserine dehydrogenase: CJ187_001775.
(4) L-Homoserine <=> O-Phospho-L-homoserine. ATP + L-Homoserine <=> ADP + O-Phospho-L-homoserine (R01771, EC 2.7.1.39). Catalysed by homoserine kinase: thrB (CJ187_001780).
(5) O-Phospho-L-homoserine <=> L-Threonine. O-Phospho-L-homoserine + H2O <=> L-Threonine + Orthophosphate (R01466, EC 4.2.3.1). Catalysed by threonine synthase: thrC (CJ187_009175).

[Guanine ribonucleotide biosynthesis, IMP => GDP,GTP (module M00050, complete in this genome)]
(1) IMP <=> Xanthosine 5'-phosphate. IMP + NAD+ + H2O <=> Xanthosine 5'-phosphate + NADH + H+ (R01130, EC 1.1.1.205). Catalysed by IMP dehydrogenase: guaB (CJ187_000770), CJ187_000780.
(2) Xanthosine 5'-phosphate <=> GMP. ATP + Xanthosine 5'-phosphate + Ammonia <=> AMP + Diphosphate + GMP (R01230, EC 6.3.5.2). Catalysed by GMP synthase (glutamine-hydrolysing): guaA (CJ187_000980). Alternatively: ATP + Xanthosine 5'-phosphate + L-Glutamine + H2O <=> AMP + Diphosphate + GMP + L-Glutamate (R01231, EC 6.3.5.2). Catalysed by GMP synthase (glutamine-hydrolysing): guaA.
(3) GMP <=> GDP. ATP + GMP <=> ADP + GDP (R00332, EC 2.7.4.8). Catalysed by guanylate kinase: gmk (CJ187_003290).
(4) GDP <=> GTP. ATP + GDP <=> ADP + GTP (R00330, EC 2.7.4.6). Catalysed by nucleoside-diphosphate kinase: ndk.

[Pyrimidine ribonucleotide biosynthesis, UMP => UDP/UTP,CDP/CTP (module M00052, complete in this genome)]
(1) UMP <=> UDP. ATP + UMP <=> ADP + UDP (R00158, EC 2.7.4.22). Catalysed by uridylate kinase: pyrH (CJ187_004515).
(2) UDP <=> UTP. ATP + UDP <=> ADP + UTP (R00156, EC 2.7.4.6). Catalysed by nucleoside-diphosphate kinase: ndk.
(3) UTP <=> CTP. ATP + UTP + Ammonia <=> ADP + Orthophosphate + CTP (R00571, EC 6.3.4.2). Catalysed by CTP synthase: CJ187_007970. Alternatively: ATP + UTP + L-Glutamine + H2O <=> ADP + Orthophosphate + CTP + L-Glutamate (R00573, EC 6.3.4.2). Catalysed by CTP synthase: CJ187_007970.
(4) CTP <=> CDP. ATP + CDP <=> ADP + CTP (R00570, EC 2.7.4.6). Catalysed by nucleoside-diphosphate kinase: ndk.

[Coenzyme A biosynthesis, pantothenate => CoA (module M00120, complete in this genome)]
(1) Pantothenate <=> D-4'-Phosphopantothenate. ATP + Pantothenate <=> ADP + D-4'-Phosphopantothenate (R03018, EC 2.7.1.33). Catalysed by type I pantothenate kinase: coaA (CJ187_000675).
(2) D-4'-Phosphopantothenate <=> (R)-4'-Phosphopantothenoyl-L-cysteine. CTP + D-4'-Phosphopantothenate + L-Cysteine <=> CMP + Diphosphate + (R)-4'-Phosphopantothenoyl-L-cysteine (R04231, EC 6.3.2.5). Catalysed by phosphopantothenoylcysteine decarboxylase / phosphopantothenate---cysteine ligase: coaBC (CJ187_003280).
(3) (R)-4'-Phosphopantothenoyl-L-cysteine <=> Pantetheine 4'-phosphate. (R)-4'-Phosphopantothenoyl-L-cysteine <=> Pantetheine 4'-phosphate + CO2 (R03269, EC 4.1.1.36). Catalysed by phosphopantothenoylcysteine decarboxylase / phosphopantothenate---cysteine ligase: coaBC.
(4) Pantetheine 4'-phosphate <=> Dephospho-CoA. ATP + Pantetheine 4'-phosphate <=> Diphosphate + Dephospho-CoA (R03035, EC 2.7.7.3). Catalysed by pantetheine-phosphate adenylyltransferase: coaD (CJ187_003995).
(5) Dephospho-CoA <=> CoA. ATP + Dephospho-CoA <=> ADP + CoA (R00130, EC 2.7.1.24). Catalysed by dephospho-CoA kinase: coaE (CJ187_002860).

[Adenine ribonucleotide biosynthesis, IMP => ADP,ATP (module M00049, complete in this genome)]
(1) IMP <=> N6-(1,2-Dicarboxyethyl)-AMP. GTP + IMP + L-Aspartate <=> GDP + Orthophosphate + N6-(1,2-Dicarboxyethyl)-AMP (R01135, EC 6.3.4.4). Catalysed by adenylosuccinate synthase: CJ187_009080.
(2) N6-(1,2-Dicarboxyethyl)-AMP <=> AMP. N6-(1,2-Dicarboxyethyl)-AMP <=> Fumarate + AMP (R01083, EC 4.3.2.2). Catalysed by adenylosuccinate lyase: purB (CJ187_006995).
(3) AMP <=> ADP. ATP + AMP <=> 2 ADP (R00127, EC 2.7.4.3). Catalysed by adenylate kinase: CJ187_000600.
(4) ADP <=> ATP. ATP + NDP <=> ADP + Nucleoside triphosphate (R00331, EC 2.7.4.6). Catalysed by nucleoside-diphosphate kinase: ndk.

[UDP-Glc biosynthesis, Glc => UDP-Glc (module M00549, complete in this genome)]
(1) alpha-D-Glucose <=> alpha-D-Glucose 6-phosphate. ATP + alpha-D-Glucose <=> ADP + alpha-D-Glucose 6-phosphate (R01786, EC 2.7.1.2). Catalysed by glucokinase: CJ187_002545. Alternatively: Polyphosphate + alpha-D-Glucose <=> Polyphosphate + alpha-D-Glucose 6-phosphate (R02189, EC 2.7.1.63). Catalysed by polyphosphate glucokinase: CJ187_000640, CJ187_004405.
(2) alpha-D-Glucose 6-phosphate <=> D-Glucose 1-phosphate. D-Glucose 1-phosphate <=> alpha-D-Glucose 6-phosphate (R00959, EC 5.4.2.2). Catalysed by phosphoglucomutase: pgm (CJ187_008465).
(3) D-Glucose 1-phosphate <=> UDP-glucose. UTP + D-Glucose 1-phosphate <=> Diphosphate + UDP-glucose (R00289, EC 2.7.7.9). Catalysed by UTP--glucose-1-phosphate uridylyltransferase: CJ187_006190.

[Lipoic acid biosynthesis, plants and bacteria, octanoyl-ACP => dihydrolipoyl-E2/H (module M00881, complete in this genome)]
(1) Octanoyl-[acp] <=> [Lipoyl-carrier protein E2]-N6-octanoyl-L-lysine. Octanoyl-[acp] + Lipoyl-carrier protein E2 <=> [Lipoyl-carrier protein E2]-N6-octanoyl-L-lysine + Acyl-carrier protein (R12427, EC 2.3.1.181). Catalysed by lipoyl(octanoyl) transferase: lipB (CJ187_004200).
(2) [Lipoyl-carrier protein E2]-N6-octanoyl-L-lysine <=> Enzyme N6-(dihydrolipoyl)lysine. [Lipoyl-carrier protein E2]-N6-octanoyl-L-lysine + [Fe-S] cluster scaffold protein carrying a [4Fe-4S]2+ cluster + 2 S-Adenosyl-L-methionine + 2 Reduced [2Fe-2S] ferredoxin + 8 H+ <=> Enzyme N6-(dihydrolipoyl)lysine + [Fe-S] cluster scaffold protein + 2 Hydrogen sulfide + 4 Fe2+ + 2 L-Methionine + 2 5'-Deoxyadenosine + 2 Oxidized [2Fe-2S] ferredoxin (R12423, EC 2.8.1.8). Catalysed by lipoyl synthase: lipA (CJ187_004195).
(3) From the substrate of step 1: Octanoyl-[acp] <=> [Glycine cleavage system H]-N6-octanoyl-L-lysine. Octanoyl-[acp] + Glycine cleavage system H <=> [Glycine cleavage system H]-N6-octanoyl-L-lysine + Acyl-carrier protein (R12428, EC 2.3.1.181). Catalysed by lipoyl(octanoyl) transferase: lipB.
(4) [Glycine cleavage system H]-N6-octanoyl-L-lysine <=> Dihydrolipoylprotein. [Glycine cleavage system H]-N6-octanoyl-L-lysine + [Fe-S] cluster scaffold protein carrying a [4Fe-4S]2+ cluster + 2 S-Adenosyl-L-methionine + 2 Reduced [2Fe-2S] ferredoxin + 8 H+ <=> Dihydrolipoylprotein + [Fe-S] cluster scaffold protein + 2 Hydrogen sulfide + 4 Fe2+ + 2 L-Methionine + 2 5'-Deoxyadenosine + 2 Oxidized [2Fe-2S] ferredoxin (R12424, EC 2.8.1.8). Catalysed by lipoyl synthase: lipA.

[Dissimilatory nitrate reduction, nitrate => ammonia (module M00530, complete in this genome)]
(1) Nitrate <=> Nitrite. Nitrite + Acceptor + H2O <=> Nitrate + Reduced acceptor (R00798, EC 1.7.99.-). Catalysed by nitrate reductase / nitrite oxidoreductase, alpha subunit: CJ187_008600; nitrate reductase / nitrite oxidoreductase, beta subunit: narH (CJ187_008605); nitrate reductase gamma subunit: narI (CJ187_008620). Alternatively: Nitrate + Hydroquinone <=> Nitrite + Quinone + H2O (R09497, EC 1.7.5.1). Catalysed by nitrate reductase / nitrite oxidoreductase, alpha subunit: CJ187_008600; nitrate reductase / nitrite oxidoreductase, beta subunit: narH; nitrate reductase gamma subunit: narI.
(2) Nitrite <=> Ammonia. Ammonia + 2 H2O + 6 Ferricytochrome c <=> Nitrite + 6 Ferrocytochrome c + 6 H+ (R05712, EC 1.7.2.2). Catalysed by nitrite reductase (cytochrome c-552): CJ187_005565; cytochrome c nitrite reductase small subunit: nrfH (CJ187_005560).

[Arginine biosynthesis, ornithine => arginine (module M00844, complete in this genome)]
(1) Carbamoyl phosphate + L-Ornithine <=> L-Citrulline. Carbamoyl phosphate + L-Ornithine <=> Orthophosphate + L-Citrulline (R01398, EC 2.1.3.3). Catalysed by ornithine carbamoyltransferase: CJ187_007665.
(2) L-Citrulline + L-Aspartate <=> N-(L-Arginino)succinate. ATP + L-Citrulline + L-Aspartate <=> AMP + Diphosphate + N-(L-Arginino)succinate (R01954, EC 6.3.4.5). Catalysed by argininosuccinate synthase: CJ187_004370.
(3) N-(L-Arginino)succinate <=> L-Arginine + Fumarate. N-(L-Arginino)succinate <=> Fumarate + L-Arginine (R01086, EC 4.3.2.1). Catalysed by argininosuccinate lyase: argH (CJ187_004365).

[GDP-Man biosynthesis, Fru-6P => GDP-Man (module M01000, complete in this genome)]
(1) D-Fructose 6-phosphate <=> D-Mannose 6-phosphate. D-Mannose 6-phosphate <=> D-Fructose 6-phosphate (R00772, EC 5.3.1.8). Catalysed by mannose-6-phosphate isomerase: manA (CJ187_004825).
(2) D-Mannose 6-phosphate <=> D-Mannose 1-phosphate (R01818, EC 5.4.2.8). Catalysed by phosphomannomutase: CJ187_001120.
(3) D-Mannose 1-phosphate <=> GDP-mannose. GTP + D-Mannose 1-phosphate <=> Diphosphate + GDP-mannose (R00885, EC 2.7.7.13). Catalysed by mannose-1-phosphate guanylyltransferase: CJ187_001080.

[Cysteine biosynthesis, serine => cysteine (module M00021, complete in this genome)]
(1) L-Serine <=> O-Acetyl-L-serine. L-Serine + Acetyl-CoA <=> O-Acetyl-L-serine + CoA (R00586, EC 2.3.1.30). Catalysed by serine O-acetyltransferase: cysE (CJ187_002015).
(2) O-Acetyl-L-serine + Hydrogen sulfide <=> L-Cysteine. O-Acetyl-L-serine + Hydrogen sulfide <=> L-Cysteine + Acetate (R00897, EC 2.5.1.47). Catalysed by cysteine synthase: cysK (CJ187_002020).

[Phosphate acetyltransferase-acetate kinase pathway, acetyl-CoA => acetate (module M00579, complete in this genome)]
(1) Acetyl-CoA <=> Acetyl phosphate. Acetyl-CoA + Orthophosphate <=> CoA + Acetyl phosphate (R00230, EC 2.3.1.8). Catalysed by phosphate acetyltransferase: pta (CJ187_000965).
(2) Acetyl phosphate <=> Acetate. ATP + Acetate <=> ADP + Acetyl phosphate (R00315, EC 2.7.2.1). Catalysed by acetate kinase: CJ187_000960.

[Proline degradation, proline => glutamate (module M00970, complete in this genome)]
(1) L-Proline <=> (S)-1-Pyrroline-5-carboxylate. L-Proline + Quinone <=> (S)-1-Pyrroline-5-carboxylate + Hydroquinone (R01253, EC 1.5.5.2). Catalysed by RHH-type transcriptional regulator, proline utilization regulon repressor / proline dehydrogenase / delta 1-pyrroline-5-carboxylate dehydrogenase: CJ187_009075.
(2) (S)-1-Pyrroline-5-carboxylate <=> L-Glutamate 5-semialdehyde. L-Glutamate 5-semialdehyde <=> (S)-1-Pyrroline-5-carboxylate + H2O (R03314). Non-enzymatic.
(3) L-Glutamate 5-semialdehyde <=> L-Glutamate. L-Glutamate 5-semialdehyde + NADP+ + H2O <=> L-Glutamate + NADPH + H+ (R13148, EC 1.2.1.88). Catalysed by RHH-type transcriptional regulator, proline utilization regulon repressor / proline dehydrogenase / delta 1-pyrroline-5-carboxylate dehydrogenase: CJ187_009075.

[Tetrahydrofolate biosynthesis, GTP => THF (module M00126, partly present)]
(1) GTP <=> Formamidopyrimidine nucleoside triphosphate. GTP + H2O <=> Formamidopyrimidine nucleoside triphosphate (R00428, EC 3.5.4.16). Catalysed by GTP cyclohydrolase IA: folE (CJ187_000025).
(2) Formamidopyrimidine nucleoside triphosphate <=> 2,5-Diaminopyrimidine nucleoside triphosphate. Formamidopyrimidine nucleoside triphosphate + H2O <=> 2,5-Diaminopyrimidine nucleoside triphosphate + Formate (R05046, EC 3.5.4.16). Catalysed by GTP cyclohydrolase IA: folE.
(3) 2,5-Diaminopyrimidine nucleoside triphosphate <=> 2,5-Diamino-6-(5'-triphosphoryl-3',4'-trihydroxy-2'-oxopentyl)-amino-4-oxopyrimidine (R05048, EC 3.5.4.16). Catalysed by GTP cyclohydrolase IA: folE.
(4) 2,5-Diamino-6-(5'-triphosphoryl-3',4'-trihydroxy-2'-oxopentyl)-amino-4-oxopyrimidine <=> 7,8-Dihydroneopterin 3'-triphosphate. 7,8-Dihydroneopterin 3'-triphosphate + H2O <=> 2,5-Diamino-6-(5'-triphosphoryl-3',4'-trihydroxy-2'-oxopentyl)-amino-4-oxopyrimidine (R04639, EC 3.5.4.16). Catalysed by GTP cyclohydrolase IA: folE.
(5) 7,8-Dihydroneopterin 3'-triphosphate <=> Dihydroneopterin phosphate. Reaction R04638. No gene is listed for this step.
(6) Dihydroneopterin phosphate <=> 7,8-Dihydroneopterin. Reaction R04621. No gene is listed for this step.
(7) 7,8-Dihydroneopterin <=> 6-(Hydroxymethyl)-7,8-dihydropterin. 7,8-Dihydroneopterin <=> Glycolaldehyde + 6-(Hydroxymethyl)-7,8-dihydropterin (R03504, EC 4.1.2.25). Catalysed by dihydroneopterin aldolase / 2-amino-4-hydroxy-6-hydroxymethyldihydropteridine diphosphokinase: folK (CJ187_000035).
(8) 6-(Hydroxymethyl)-7,8-dihydropterin <=> 6-Hydroxymethyl-7,8-dihydropterin diphosphate. ATP + 6-(Hydroxymethyl)-7,8-dihydropterin <=> AMP + 6-Hydroxymethyl-7,8-dihydropterin diphosphate (R03503, EC 2.7.6.3). Catalysed by dihydroneopterin aldolase / 2-amino-4-hydroxy-6-hydroxymethyldihydropteridine diphosphokinase: folK.
(9) From the product of step 7: 6-(Hydroxymethyl)-7,8-dihydropterin <=> Dihydropteroate. 6-(Hydroxymethyl)-7,8-dihydropterin + 4-Aminobenzoate <=> Dihydropteroate + H2O (R03066, EC 2.5.1.15). Catalysed by dihydropteroate synthase: folP (CJ187_000030); dihydropteroate synthase type 1: sul1 (CJ187_008105).
(10) From the product of step 8: 6-Hydroxymethyl-7,8-dihydropterin diphosphate <=> Dihydropteroate. 6-Hydroxymethyl-7,8-dihydropterin diphosphate + 4-Aminobenzoate <=> Diphosphate + Dihydropteroate (R03067, EC 2.5.1.15). Catalysed by dihydropteroate synthase: folP; dihydropteroate synthase type 1: sul1.
(11) Dihydropteroate <=> Dihydrofolate. ATP + Dihydropteroate + L-Glutamate <=> ADP + Orthophosphate + Dihydrofolate (R02237, EC 6.3.2.12, 6.3.2.17). Catalysed by dihydrofolate synthase / folylpolyglutamate synthase: CJ187_004655.
(12) Dihydrofolate <=> Tetrahydrofolate. Tetrahydrofolate + NAD+ <=> Dihydrofolate + NADH + H+ (R00936, EC 1.5.1.3). Catalysed by dihydrofolate reductase: CJ187_004920. Alternatively: Tetrahydrofolate + NADP+ <=> Dihydrofolate + NADPH + H+ (R00939, EC 1.5.1.3). Catalysed by dihydrofolate reductase: CJ187_004920.

[Reductive pentose phosphate cycle (Calvin cycle) (module M00165, partly present)]
(1) CO2 + D-Ribulose 1,5-bisphosphate <=> 3-Phospho-D-glycerate. Reaction R00024. No gene is listed for this step.
